ROS detoxification in Edwardsiella tarda NBRC 105688
Subsystem of AGORA2 Edwardsiella tarda NBRC 105688, a genome-scale metabolic model of Edwardsiella tarda NBRC 105688, version 2.01. It holds 3 reactions and 4 genes.

1. Superoxide Dismutase, EC 1.15.1.1
   2 H+ + 2 superoxide → Hydrogen peroxide + O2  (cytosol)
   Genes: ET1_RS04780 or ET1_RS14885

2. hydrogen peroxide reductase (thioredoxin), EC 1.11.1.7
   Hydrogen peroxide + Reduced thioredoxin → 2 H2O + Oxidized thioredoxin  (cytosol)
   Genes: ET1_RS14515

3. Hydrogen-Peroxide:Hydrogen-Peroxide Oxidoreductase Ec:1.11.1.6
   2 Hydrogen peroxide → 2 H2O + O2  (cytosol)
   Genes: ET1_RS13295 or ET1_RS13295